Aminobenzoate degradation in Rickettsia felis (strain ATCC VR-1525 / URRWXCal2)
Subsystem of Path2Models BMID000000141066, a genome-scale metabolic model of Rickettsia felis (strain ATCC VR-1525 / URRWXCal2). It holds 1 reaction and 1 gene.
The model assigns no subsystems; reactions are grouped by the KEGG pathway of their KEGG reaction, so a group may be only a fragment of its pathway. Arrows are two-way because the pipeline did not curate directions.

1. (S)-3-Hydroxybutanoyl-CoA hydro-lyase, EC 4.2.1.-, 4.2.1.116, 4.2.1.17, 4.2.1.55
   H2O + crotonoyl-CoA(4-) ⇌ (S)-3-hydroxybutanoyl-CoA(4-)  (intracellular)
   Genes: RF_0890
   KEGG R03026